Model Exported from COBRA Toolbox (yms-xjtu/gsmmv1): genome-scale metabolic model of an organism or community that the file does not name
File mymodel_CGA009_publishable_v1.13_lps_acp_acyltransferase_for_memote.xml in the GitHub repository yms-xjtu/gsmmv1.

The model has 1021 reactions, 979 metabolites and 685 genes. Metabolites by compartment: cytosol 904, extracellular 75.

Subsystems (reactions, genes):
- Exchange reaction: 75, 0
- Porphyrin metabolism: 63, 47
- Purine metabolism: 59, 40
- Fatty acid biosynthesis: 40, 21
- Pyrimidine metabolism: 38, 23
- Fatty acid metabolism: 29, 18
- ABC transport: 28, 52
- Benzoate degradation: 27, 29
- Glycerophospholipid metabolism: 26, 15
- Glycine, serine and threonine metabolism: 25, 20
- Aminoacyl-tRNA biosynthesis: 24, 21
- Carotenoid biosynthesis: 24, 6
- Glycolysis / Gluconeogenesis: 19, 26
- Cysteine and Methionine metabolism: 18, 18
- Phenylalanine, tyrosine and tryptophan biosynthesis: 18, 18
- Terpenoid backbone biosynthesis: 18, 10
- Arginine and proline metabolism: 17, 7
- Folate biosynthesis: 17, 8
- Valine, leucine and isoleucine degradation: 17, 19
- Vitamin B6 metabolism: 15, 6
- Glyoxylate and dicarboxylate metabolism: 15, 12
- Citrate cycle (TCA cycle): 14, 17
- Pentose phosphate pathway: 14, 12
- Ubiquinone biosynthesis: 14, 10
- Geraniol degradation: 14, 9
- Urea cycle and metabolism of amino groups: 14, 19
- Valine, leucine and isoleucine biosynthesis: 14, 9
- biomass: 14, 0
- Pantothenate and CoA biosynthesis: 12, 8
- Pyruvate metabolism: 11, 11
- Riboflavin metabolism: 11, 8
- Histidine metabolism: 11, 11
- diffusion: 11, 8
- Nicotinate and nicotinamide metabolism: 10, 8
- Lysine biosynthesis: 9, 9
- Glutamate metabolism: 9, 12
- Glycerolipid metabolism: 9, 5
- Lipopolysaccharide biosynthesis: 9, 8
- Nitrogen metabolism: 9, 19
- Propanoate metabolism: 9, 5
- Peptidoglycan biosynthesis: 8, 7
- Biosynthesis of various nucleotide sugars: 8, 7
- Thiamine metabolism: 8, 6
- Transport: 7, 1
- Biotin metabolism: 7, 5
- Carbon fixation by Calvin cycle: 7, 7
- Fructose and mannose metabolism: 7, 5
- Starch and sucrose metabolism: 7, 7
- proton symport transport: 7, 8
- Galactose metabolism: 6, 3
- Amino sugar and nucleotide sugar metabolism: 6, 4
- Glutathione metabolism: 6, 10
- One carbon pool by folate: 6, 5
- Phenylalanine metabolism: 6, 9
- Tyrosine metabolism: 6, 8
- Biosynthesis of nucleotide sugars: 5, 5
- Aminobenzoate degradation: 5, 5
- Alanine, aspartate and glutamate metabolism: 4, 3
- Butanoate metabolism: 4, 4
- Taurine and hypotaurine metabolism: 4, 4
- Pentose and glucuronate interconversions: 3, 3
- beta-Alanine metabolism: 3, 3
- D-Amino acid metabolism: 3, 3
- Lysine degradation: 3, 1
- Sulfur metabolism: 3, 1
- Arginine biosynthesis: 3, 4
- Naphthalene degradation: 3, 0
- Ubiquinone biosynthesis / anaerobic UbiUV candidate: 3, 0
- Fatty acid biosynthesis/Fatty acid degradation: 2, 1
- sulfur metabolism: 2, 2
- cell wall biosynthesis: 2, 2
- Benzoate degradation/Toluene degradation: 2, 0
- Photosynthetic electron transport: 2, 5
- Carotenoid biosynthesis/LN: 2, 0
- Fatty acid degradation: 2, 2
- Inositol metabolism: 2, 1
- Inositol phosphate metabolism: 2, 1
- Methionine metabolism: 2, 2
- Naphthalene and anthracene degradation: 2, 0
- Synthesis and degradation of ketone bodies: 2, 2
- Tryptophan metabolism: 2, 4
- Biomass demand: 2, 0
- Hydrogen biosynthesis: 1, 0
- Glycerol metabolism: 1, 1
- homoserine: 1, 1
- Chloroalkane and chloroalkene degradation: 1, 11
- Oxidative phosphorylation: 1, 1
- oxidative phosphorylation: 1, 6
- Styrene degradation: 1, 3
- Streptomycin biosynthesis: 1, 1
- Na+ symport transport: 1, 1
- Pyridoxal phosphate salvage: 1, 0
- NAD de novo biosynthesis: 1, 1
- Ubiquinone biosynthesis / anaerobic quinol branch: 1, 1
- Anaerobic quinone redox balancing: 1, 2
- Exchange: 1, 0
- 4-coumarate degradation: 1, 0

Biomass reaction biomass reaction_LN: 0.652 Protein biomass pool + 0.068 RNA biomass pool + 0.024 DNA biomass pool + 0.08199 LN lipid biomass pool + Storage polymer biomass pool + Cell wall biomass pool + Pigment biomass pool + Cofactor biomass pool + Mineral ion biomass pool + Growth-associated maintenance pseudo pool => Biomass

Biomass reaction Protein biomass pseudo-reaction: 0.319728 L-Lysyl-tRNA + 0.674157 L-Alanyl-tRNA + 0.435115 L-Leucyl-tRNA + 0.32 L-Arginyl-tRNA + 0.284247 Gln-tRNA(Gln) + 0.52 Glycyl-tRNA(Gly) + 0.033557 L-Methionyl-tRNA + 0.266667 L-Seryl-tRNA(Ser) + 0.316239 L-Valyl-tRNA(Val) + 0.27193 L-Prolyl-tRNA(Pro) + 0.110497 L-Tyrosyl-tRNA(Tyr) + 0.272727 L-Aspartyl-tRNA(Asp) + 0.284247 L-Glutamyl-tRNA-Glu + 0.103226 L-Histidyl-tRNA(His) + 0.302521 L-Threonyl-tRNA(Thr) + 0.0247934 L-Cysteinyl-tRNA(Cys) + 0.21374 L-Isoleucyl-tRNA(Ile) + 0.272727 Asn-tRNA(Asn) + 0.193939 L-Phenylalanyl-tRNA(Phe) + 0.00980392 L-Tryptophanyl-tRNA(Trp) => 0.110497 tRNA(Tyr) + 0.674157 tRNA(Ala) + 0.32 tRNA(Arg) + 0.272727 tRNA(Asn) + 0.272727 tRNA(Asp) + 0.0247934 tRNA(Cys) + 0.284247 tRNA(Gln) + 0.284247 tRNA-Glu + 0.52 tRNA(Gly) + 0.103226 tRNA(His) + 0.21374 tRNA(Ile) + 0.435115 tRNA(Leu) + 0.319728 tRNA(Lys) + 0.033557 tRNA(Met) + 0.193939 tRNA(Phe) + 0.27193 tRNA(Pro) + 0.266667 tRNA(Ser) + 0.302521 tRNA(Thr) + 0.00980392 tRNA(Trp) + 0.316239 tRNA(Val) + 0.652 Protein biomass pool